Pathway: Carbon metabolism - Rickettsia prowazekii GvV257
KEGG pathway rpg01200
Organism: Rickettsia prowazekii GvV257 (Prokaryotes > Bacteria > Alphaproteobacteria > Rickettsia)
Genes are placed on KEGG's reference pathway by orthology. The organism may not use every step.
Class: Pathway map

[Citrate cycle (TCA cycle, Krebs cycle) (module M00009, complete in this genome)]
Step 1: Acetyl-CoA + Oxaloacetate <=> Citrate. Citrate + CoA <=> Acetyl-CoA + H2O + Oxaloacetate (R00351, EC 2.3.3.1). Catalysed by citrate synthase: gltA (MA5_01170).
Step 2: Citrate => Isocitrate. Citrate <=> cis-Aconitate + H2O (R01325, EC 4.2.1.3). Catalysed by aconitate hydratase: MA5_00955. Then: Isocitrate <=> cis-Aconitate + H2O (R01900, EC 4.2.1.3). Catalysed by aconitate hydratase: MA5_00955. Alternatively: Citrate <=> Isocitrate (R01324, EC 4.2.1.3). Catalysed by aconitate hydratase: MA5_00955.
Step 3: Isocitrate => 2-Oxoglutarate. Isocitrate + NADP+ <=> Oxalosuccinate + NADPH + H+ (R01899, EC 1.1.1.42). Catalysed by isocitrate dehydrogenase: MA5_02655. Then: Oxalosuccinate <=> 2-Oxoglutarate + CO2 (R00268, EC 1.1.1.42). Catalysed by isocitrate dehydrogenase: MA5_02655. Alternatively: Isocitrate + NADP+ <=> 2-Oxoglutarate + CO2 + NADPH + H+ (R00267, EC 1.1.1.42). Catalysed by isocitrate dehydrogenase: MA5_02655.
Step 4: 2-Oxoglutarate + Enzyme N6-(lipoyl)lysine => [Dihydrolipoyllysine-residue succinyltransferase] S-succinyldihydrolipoyllysine. 2-Oxoglutarate + Thiamin diphosphate <=> 3-Carboxy-1-hydroxypropyl-ThPP + CO2 (R00621, EC 1.2.4.2). Catalysed by 2-oxoglutarate dehydrogenase E1 component: sucA (MA5_02235). Then: 3-Carboxy-1-hydroxypropyl-ThPP + Enzyme N6-(lipoyl)lysine <=> [Dihydrolipoyllysine-residue succinyltransferase] S-succinyldihydrolipoyllysine + Thiamin diphosphate (R03316, EC 1.2.4.2). Catalysed by 2-oxoglutarate dehydrogenase E1 component: sucA. Alternatively: 2-Oxoglutarate + Enzyme N6-(lipoyl)lysine <=> [Dihydrolipoyllysine-residue succinyltransferase] S-succinyldihydrolipoyllysine + CO2 (R01700, EC 1.2.4.2). Catalysed by 2-oxoglutarate dehydrogenase E1 component: sucA.
Step 5: [Dihydrolipoyllysine-residue succinyltransferase] S-succinyldihydrolipoyllysine => Succinyl-CoA + Enzyme N6-(dihydrolipoyl)lysine. Succinyl-CoA + Enzyme N6-(dihydrolipoyl)lysine <=> CoA + [Dihydrolipoyllysine-residue succinyltransferase] S-succinyldihydrolipoyllysine (R02570, EC 2.3.1.61). Catalysed by 2-oxoglutarate dehydrogenase E2 component (dihydrolipoamide succinyltransferase): MA5_02230.
Step 6: Enzyme N6-(dihydrolipoyl)lysine => Enzyme N6-(lipoyl)lysine. Enzyme N6-(dihydrolipoyl)lysine + NAD+ <=> Enzyme N6-(lipoyl)lysine + NADH + H+ (R07618, EC 1.8.1.4). Catalysed by dihydrolipoyl dehydrogenase: MA5_00985, MA5_03595.
Step 7: Succinyl-CoA <=> Succinate. ATP + Succinate + CoA <=> ADP + Orthophosphate + Succinyl-CoA (R00405, EC 6.2.1.5). Catalysed by succinyl-CoA synthetase alpha subunit: MA5_03460; succinyl-CoA synthetase beta subunit: sucC (MA5_03465).
Step 8: Succinate <=> Fumarate. Quinone + Succinate <=> Hydroquinone + Fumarate (R02164, EC 1.3.5.1). Catalysed by succinate dehydrogenase flavoprotein subunit: sdhA (MA5_01985); succinate dehydrogenase iron-sulfur subunit: sdhB (MA5_01575); succinate dehydrogenase cytochrome b subunit: MA5_01975; succinate dehydrogenase membrane anchor subunit: MA5_01980.
Step 9: Fumarate <=> (S)-Malate. (S)-Malate <=> Fumarate + H2O (R01082, EC 4.2.1.2). Catalysed by fumarate hydratase, class II: fumC (MA5_00260).
Step 10: (S)-Malate <=> Oxaloacetate. (S)-Malate + NAD+ <=> Oxaloacetate + NADH + H+ (R00342, EC 1.1.1.37). Catalysed by malate dehydrogenase: MA5_03190.

[Phosphate acetyltransferase-acetate kinase pathway, acetyl-CoA => acetate (module M00579, complete in this genome)]
Step 1: Acetyl-CoA <=> Acetyl phosphate. Acetyl-CoA + Orthophosphate <=> CoA + Acetyl phosphate (R00230, EC 2.3.1.8). Catalysed by phosphate acetyltransferase: MA5_01890.
Step 2: Acetyl phosphate <=> Acetate. ATP + Acetate <=> ADP + Acetyl phosphate (R00315, EC 2.7.2.1). Catalysed by acetate kinase: MA5_01895.

[CAM (Crassulacean acid metabolism), light (module M00169, complete in this genome)]
Step 1: (S)-Malate <=> Pyruvate + CO2. (S)-Malate + NADP+ <=> Pyruvate + CO2 + NADPH + H+ (R00216, EC 1.1.1.40). Catalysed by malate dehydrogenase (oxaloacetate-decarboxylating)(NADP+): MA5_03175.
Step 2: Pyruvate => Phosphoenolpyruvate. ATP + Pyruvate + Orthophosphate <=> AMP + Phosphoenolpyruvate + Diphosphate (R00206, EC 2.7.9.1). Catalysed by pyruvate, orthophosphate dikinase: MA5_03735.

[Further reactions]
* 3-Hydroxypropionyl-CoA => Propenoyl-CoA. 3-Hydroxypropionyl-CoA <=> Propenoyl-CoA + H2O (R03045, EC 4.2.1.17). Catalysed by 3-hydroxyacyl-CoA dehydrogenase / enoyl-CoA hydratase / 3-hydroxybutyryl-CoA epimerase: MA5_04045.
* Propanoyl-CoA => (S)-Methylmalonyl-CoA. ATP + Propanoyl-CoA + HCO3- <=> ADP + Orthophosphate + (S)-Methylmalonyl-CoA (R01859, EC 6.4.1.3). Catalysed by propionyl-CoA carboxylase alpha subunit: MA5_00035; propionyl-CoA carboxylase beta subunit: MA5_00040.
* Crotonoyl-CoA <=> (S)-3-Hydroxybutanoyl-CoA. (S)-3-Hydroxybutanoyl-CoA <=> Crotonoyl-CoA + H2O (R03026, EC 4.2.1.17). Catalysed by 3-hydroxyacyl-CoA dehydrogenase / enoyl-CoA hydratase / 3-hydroxybutyryl-CoA epimerase: MA5_04045.
* (S)-3-Hydroxybutanoyl-CoA <=> Acetoacetyl-CoA. (S)-3-Hydroxybutanoyl-CoA + NAD+ <=> Acetoacetyl-CoA + NADH + H+ (R01975, EC 1.1.1.35). Catalysed by 3-hydroxyacyl-CoA dehydrogenase / enoyl-CoA hydratase / 3-hydroxybutyryl-CoA epimerase: MA5_04045.
* Acetoacetyl-CoA <=> Acetyl-CoA. 2 Acetyl-CoA <=> CoA + Acetoacetyl-CoA (R00238, EC 2.3.1.9). Catalysed by acetyl-CoA C-acetyltransferase: MA5_00645.
* Acetoacetyl-CoA <=> (R)-3-Hydroxybutanoyl-CoA. (R)-3-Hydroxybutanoyl-CoA + NADP+ <=> Acetoacetyl-CoA + NADPH + H+ (R01977, EC 1.1.1.36). Catalysed by acetoacetyl-CoA reductase: MA5_01530.
* D-Ribose 5-phosphate <=> D-Ribulose 5-phosphate (R01056, EC 5.3.1.6). Catalysed by ribose 5-phosphate isomerase B: MA5_02820.
* Glycine => L-Serine. 5,10-Methylenetetrahydrofolate + Glycine + H2O <=> Tetrahydrofolate + L-Serine (R00945, EC 2.1.2.1). Catalysed by glycine hydroxymethyltransferase: glyA (MA5_00675).
* Glycine => Ammonia. Glycine + Tetrahydrofolate + NAD+ <=> 5,10-Methylenetetrahydrofolate + Ammonia + CO2 + NADH + H+ (R01221, EC 1.4.1.27). Catalysed by dihydrolipoyl dehydrogenase: MA5_00985, MA5_03595.
* 10-Formyltetrahydrofolate => 5,10-Methenyltetrahydrofolate. 5,10-Methenyltetrahydrofolate + H2O <=> 10-Formyltetrahydrofolate + H+ (R01655, EC 3.5.4.9). Catalysed by methylenetetrahydrofolate dehydrogenase (NADP+) / methenyltetrahydrofolate cyclohydrolase: MA5_03845.
* 5,10-Methenyltetrahydrofolate => 5,10-Methylenetetrahydrofolate. 5,10-Methylenetetrahydrofolate + NADP+ <=> 5,10-Methenyltetrahydrofolate + NADPH (R01220, EC 1.5.1.5). Catalysed by methylenetetrahydrofolate dehydrogenase (NADP+) / methenyltetrahydrofolate cyclohydrolase: MA5_03845.
* Dihydrolipoylprotein => Lipoylprotein. Dihydrolipoylprotein + NAD+ <=> Lipoylprotein + NADH + H+ (R03815, EC 1.8.1.4). Catalysed by dihydrolipoyl dehydrogenase: MA5_00985, MA5_03595.
* (Z)-But-2-ene-1,2,3-tricarboxylate <=> (2S,3R)-3-Hydroxybutane-1,2,3-tricarboxylate. (2S,3R)-3-Hydroxybutane-1,2,3-tricarboxylate <=> (Z)-But-2-ene-1,2,3-tricarboxylate + H2O (R04425, EC 4.2.1.99). Catalysed by aconitate hydratase A / 2-methylisocitrate dehydratase: MA5_00955.
* Pyruvate => Acetyl-CoA. Pyruvate + CoA + NAD+ <=> Acetyl-CoA + CO2 + NADH + H+ (R00209, EC 1.2.1.104). Catalysed by pyruvate dehydrogenase E1 component subunit alpha: MA5_02635; pyruvate dehydrogenase E1 component subunit beta: MA5_02640; dihydrolipoyl dehydrogenase: MA5_00985, MA5_03595; pyruvate dehydrogenase E2 component (dihydrolipoyllysine-residue acetyltransferase): MA5_03905.
* 2-Oxoglutarate => Succinyl-CoA. 2-Oxoglutarate + CoA + NAD+ <=> Succinyl-CoA + CO2 + NADH + H+ (R08549, EC 1.2.1.105). Catalysed by 2-oxoglutarate dehydrogenase E1 component: sucA; dihydrolipoyl dehydrogenase: MA5_00985, MA5_03595; 2-oxoglutarate dehydrogenase E2 component (dihydrolipoamide succinyltransferase): MA5_02230.

[Modules complete in this genome]
* Citrate cycle, first carbon oxidation, oxaloacetate => 2-oxoglutarate (M00010)
* Citrate cycle, second carbon oxidation, 2-oxoglutarate => oxaloacetate (M00011)
* Citrate cycle (TCA cycle, Krebs cycle) (M00009)
* Phosphate acetyltransferase-acetate kinase pathway, acetyl-CoA => acetate (M00579)
* Pyruvate oxidation, pyruvate => acetyl-CoA (M00307)
* CAM (Crassulacean acid metabolism), light (M00169)
